A KEGG organism pathway
Organism: Rubrivivax gelatinosus (Prokaryotes > Bacteria > Betaproteobacteria > Rubrivivax) (part 4 of 9)
Derived from the reference map by orthology, which does not show that the pathway is active here.

Reaction sequence 48
2. L-Glutamyl 5-phosphate <=> L-Glutamate 5-semialdehyde. L-Glutamate 5-semialdehyde + Orthophosphate + NADP+ <=> L-Glutamyl 5-phosphate + NADPH + H+ (R03313, EC 1.2.1.41). Catalysed by glutamate-5-semialdehyde dehydrogenase: proA (RGE_44680).
3. L-Glutamate 5-semialdehyde <=> (S)-1-Pyrroline-5-carboxylate. L-Glutamate 5-semialdehyde <=> (S)-1-Pyrroline-5-carboxylate + H2O (R03314). Non-enzymatic.
4. (S)-1-Pyrroline-5-carboxylate <=> L-Proline. L-Proline + NADP+ <=> (S)-1-Pyrroline-5-carboxylate + NADPH + H+ (R01251, EC 1.5.1.2). Catalysed by pyrroline-5-carboxylate reductase: proC (RGE_00970).

Reaction sequence 49
1. Phosphatidate <=> CDP-diacylglycerol. CTP + Phosphatidate <=> Diphosphate + CDP-diacylglycerol (R01799, EC 2.7.7.41). Catalysed by phosphatidate cytidylyltransferase: RGE_10190, cdsA (RGE_27340).
2. CDP-diacylglycerol <=> Phosphatidylserine. CDP-diacylglycerol + L-Serine <=> CMP + Phosphatidylserine (R01800, EC 2.7.8.8). Catalysed by CDP-diacylglycerol---serine O-phosphatidyltransferase: pssA (RGE_21870), pssA (RGE_28040).
3. Phosphatidylserine <=> Phosphatidylethanolamine. Phosphatidylserine <=> Phosphatidylethanolamine + CO2 (R02055, EC 4.1.1.65). Catalysed by phosphatidylserine decarboxylase: psd (RGE_40860).

Reaction sequence 50
1. Carbamoyl phosphate + L-Ornithine <=> L-Citrulline. Carbamoyl phosphate + L-Ornithine <=> Orthophosphate + L-Citrulline (R01398, EC 2.1.3.3). Catalysed by ornithine carbamoyltransferase: argF (RGE_13320).
2. L-Citrulline + L-Aspartate <=> N-(L-Arginino)succinate. ATP + L-Citrulline + L-Aspartate <=> AMP + Diphosphate + N-(L-Arginino)succinate (R01954, EC 6.3.4.5). Catalysed by argininosuccinate synthase: argG (RGE_11760).
3. N-(L-Arginino)succinate <=> L-Arginine + Fumarate. N-(L-Arginino)succinate <=> Fumarate + L-Arginine (R01086, EC 4.3.2.1). Catalysed by argininosuccinate lyase: argH (RGE_36510).

Reaction sequence 51
1. L-Serine <=> O-Acetyl-L-serine. L-Serine + Acetyl-CoA <=> O-Acetyl-L-serine + CoA (R00586, EC 2.3.1.30). Catalysed by serine O-acetyltransferase: cysE (RGE_15190), cysE (RGE_20110).
2. O-Acetyl-L-serine + Hydrogen sulfide <=> L-Cysteine. O-Acetyl-L-serine + Hydrogen sulfide <=> L-Cysteine + Acetate (R00897, EC 2.5.1.47). Catalysed by cysteine synthase: cysK (RGE_09410), cysK (RGE_20100).

Reaction sequence 52
1. L-Serine + L-Homocysteine <=> L-Cystathionine. L-Serine + L-Homocysteine <=> L-Cystathionine + H2O (R01290, EC 4.2.1.22). Catalysed by cystathionine beta-synthase: cbs (RGE_20080).
2. L-Cystathionine <=> L-Cysteine. L-Cystathionine + H2O <=> L-Cysteine + Ammonia + 2-Oxobutanoate (R01001, EC 4.4.1.1). Catalysed by cystathionine gamma-lyase: metB (RGE_20070).

Reaction sequence 53
1. L-Glutamate <=> gamma-L-Glutamyl-L-cysteine. ATP + L-Glutamate + L-Cysteine <=> ADP + Orthophosphate + gamma-L-Glutamyl-L-cysteine (R00894, EC 6.3.2.2). Catalysed by glutamate---cysteine ligase: gshA (RGE_02490), gshA (RGE_14320); glutamate---cysteine ligase / carboxylate-amine ligase: ybdK (RGE_02900).
2. gamma-L-Glutamyl-L-cysteine <=> Glutathione. ATP + gamma-L-Glutamyl-L-cysteine + Glycine <=> ADP + Orthophosphate + Glutathione (R00497, EC 6.3.2.3). Catalysed by glutathione synthase: gshB (RGE_02460).

Reaction sequence 54
1. Acetyl-CoA <=> Acetyl phosphate. Acetyl-CoA + Orthophosphate <=> CoA + Acetyl phosphate (R00230, EC 2.3.1.8). Catalysed by phosphate acetyltransferase: RGE_01420, RGE_03880, RGE_17510, RGE_35280; phosphate acetyltransferase: pta (RGE_09970).
2. Acetyl phosphate <=> Acetate. ATP + Acetate <=> ADP + Acetyl phosphate (R00315, EC 2.7.2.1). Catalysed by acetate kinase: ackA (RGE_01430), ackA (RGE_03890), ackA (RGE_09960), ackA (RGE_17520).

Reaction sequence 55
1. (S)-Malate <=> Pyruvate + CO2. (S)-Malate + NADP+ <=> Pyruvate + CO2 + NADPH + H+ (R00216, EC 1.1.1.40). Catalysed by malate dehydrogenase (oxaloacetate-decarboxylating)(NADP+): maeB (RGE_04630), maeB (RGE_45250).
2. Pyruvate <=> Phosphoenolpyruvate. ATP + Pyruvate + Orthophosphate <=> AMP + Phosphoenolpyruvate + Diphosphate (R00206, EC 2.7.9.1). Catalysed by pyruvate, orthophosphate dikinase: ppdK (RGE_21180).

Reaction sequence 56
1. Starch <=> D-Glucose 1-phosphate. Starch + Orthophosphate <=> Amylose + D-Glucose 1-phosphate (R02111, EC 2.4.1.1). Catalysed by glycogen phosphorylase: glgP (RGE_29080); 4-alpha-glucanotransferase: malQ (RGE_22360), malQ (RGE_29110); pullulanase: pulA (RGE_02680); glycogen debranching enzyme: glgX (RGE_29100).
2. D-Glucose 1-phosphate <=> D-Glucose 6-phosphate (R08639, EC 5.4.2.2). Catalysed by phosphoglucomutase: pgm (RGE_22370).

Reaction sequence 57
1. L-Proline <=> (S)-1-Pyrroline-5-carboxylate. L-Proline + Quinone <=> (S)-1-Pyrroline-5-carboxylate + Hydroquinone (R01253, EC 1.5.5.2). Catalysed by RHH-type transcriptional regulator, proline utilization regulon repressor / proline dehydrogenase / delta 1-pyrroline-5-carboxylate dehydrogenase: putA (RGE_00830).
2. (S)-1-Pyrroline-5-carboxylate <=> L-Glutamate 5-semialdehyde. L-Glutamate 5-semialdehyde <=> (S)-1-Pyrroline-5-carboxylate + H2O (R03314). Non-enzymatic.
3. L-Glutamate 5-semialdehyde <=> L-Glutamate. L-Glutamate 5-semialdehyde + NADP+ + H2O <=> L-Glutamate + NADPH + H+ (R13148, EC 1.2.1.88). Catalysed by RHH-type transcriptional regulator, proline utilization regulon repressor / proline dehydrogenase / delta 1-pyrroline-5-carboxylate dehydrogenase: putA.

Reaction sequence 58
1. UDP-glucose <=> UDP-glucuronate. UDP-glucose + H2O + 2 NAD+ <=> UDP-glucuronate + 2 NADH + 2 H+ (R00286, EC 1.1.1.22). Catalysed by UDPglucose 6-dehydrogenase: ugd (RGE_10850).
2. UDP-glucuronate <=> UDP-D-galacturonate (R01385, EC 5.1.3.6). Catalysed by UDP-glucuronate 4-epimerase: RGE_03970.

Reaction sequence 59
1. UDP-glucose <=> UDP-alpha-D-galactose (R00291, EC 5.1.3.2). Catalysed by UDP-glucose 4-epimerase: galE (RGE_10870).
2. UDP-alpha-D-galactose <=> UDP-alpha-D-galactofuranose (R00505, EC 5.4.99.9). Catalysed by UDP-galactopyranose mutase: glf (RGE_17020).

Reaction sequence 60 (genes listed for only part of it)
1. Acetyl-CoA <=> Pyruvate. Reaction R01196 (porA, porB, porC, RGE_20970), as in the alternative to steps 1-3 of reaction sequence 39. Alternatively: Reaction R10866 (RGE_20970), as in the alternative to steps 1-3 of reaction sequence 39.
2. Pyruvate <=> Phosphoenolpyruvate. ATP + Pyruvate + H2O <=> AMP + Phosphoenolpyruvate + Orthophosphate (R00199, EC 2.7.9.2). Catalysed by pyruvate, water dikinase: ppsA (RGE_27220). Alternatively: Reaction R00206 (ppdK), as in step 2 of reaction sequence 55.
3. Phosphoenolpyruvate <=> Oxaloacetate. Orthophosphate + Oxaloacetate <=> H2O + Phosphoenolpyruvate + CO2 (R00345, EC 4.1.1.31). Catalysed by phosphoenolpyruvate carboxylase: ppc (RGE_36480).
* Alternative to steps 2-3: Pyruvate <=> Oxaloacetate. ATP + Pyruvate + HCO3- <=> ADP + Orthophosphate + Oxaloacetate (R00344, EC 6.4.1.1). Catalysed by pyruvate carboxylase: pyc (RGE_21240).
4. Oxaloacetate <=> (S)-Malate. Reaction R00342 (mdh), as in step 10 of reaction sequence 5.
5. (S)-Malate <=> Fumarate. Reaction R01082 (RGE_18620, fumC), as in step 9 of reaction sequence 5.
6. Fumarate <=> Succinate. Reaction R02164 (sdhA, sdhB, RGE_06500, sdhC, sdhD, frdA, frdB, frdC, frdD), as in step 8 of reaction sequence 5.
7. Succinate <=> Succinyl-CoA. Reaction R00405 (sucD, sucC), as in step 7 of reaction sequence 5.
8. Succinyl-CoA <=> 2-Oxoglutarate. Reaction R01197. No gene is listed for this step.
9. 2-Oxoglutarate <=> Isocitrate. Reaction R00267 (icd), as in step 3 of reaction sequence 5.
10. Isocitrate <=> cis-Aconitate. Reaction R01900 (acnA, acnB), as in step 2 of reaction sequence 5.
11. cis-Aconitate <=> Citrate. Reaction R01325 (acnA, acnB), as in step 2 of reaction sequence 5.
12. Citrate <=> (3S)-Citryl-CoA. Reaction R01322. No gene is listed for this step.
13. (3S)-Citryl-CoA <=> Oxaloacetate + Acetyl-CoA. Reaction R00354. No gene is listed for this step.

Reaction sequence 61 (genes listed for only part of it)
1. Uroporphyrinogen III <=> Precorrin 2. 2 S-Adenosyl-L-methionine + Uroporphyrinogen III <=> 2 S-Adenosyl-L-homocysteine + Precorrin 2 (R03194, EC 2.1.1.107). Catalysed by uroporphyrin-III C-methyltransferase: nirE (RGE_06570), cysG (RGE_18710), cobA (RGE_23430), RGE_38910.
2. Precorrin 2 <=> Sirohydrochlorin. Reaction R03947. No gene is listed for this step.
3. Sirohydrochlorin <=> Cobalt-sirohydrochlorin. Sirohydrochlorin + Cobalt ion <=> Cobalt-sirohydrochlorin + 2 H+ (R05807, EC 4.99.1.3). Catalysed by sirohydrochlorin cobaltochelatase: cbiX (RGE_29170).
4. Cobalt-sirohydrochlorin <=> Cobalt-factor III. Cobalt-sirohydrochlorin + S-Adenosyl-L-methionine <=> Cobalt-factor III + S-Adenosyl-L-homocysteine (R05808, EC 2.1.1.151). Catalysed by precorrin-2/cobalt-factor-2 C20-methyltransferase: cobI (RGE_18740).
5. Cobalt-factor III <=> Cobalt-precorrin 4. S-Adenosyl-L-methionine + Cobalt-factor III + Reduced acceptor <=> S-Adenosyl-L-homocysteine + Cobalt-precorrin 4 + Acceptor (R11580, EC 2.1.1.272). Catalysed by precorrin-3B C17-methyltransferase / cobalt-factor III methyltransferase: cobJ (RGE_18750).
6. Cobalt-precorrin 4 <=> Cobalt-precorrin 5A. Cobalt-precorrin 4 + S-Adenosyl-L-methionine <=> Cobalt-precorrin 5A + S-Adenosyl-L-homocysteine (R05810, EC 2.1.1.271). Catalysed by precorrin-4/cobalt-precorrin-4 C11-methyltransferase: cobM (RGE_18790).
7. Cobalt-precorrin 5A <=> Cobalt-precorrin 5B. Cobalt-precorrin 5A + H2O <=> Cobalt-precorrin 5B + Acetaldehyde (R07772, EC 3.7.1.12). Catalysed by cobalt-precorrin 5A hydrolase: cbiG (RGE_18780).
8. Cobalt-precorrin 5B <=> Cobalt-precorrin 6. Reaction R07773. No gene is listed for this step.
9. Cobalt-precorrin 6 <=> Cobalt-dihydro-precorrin 6. Cobalt-precorrin 6 + NADH + H+ <=> Cobalt-dihydro-precorrin 6 + NAD+ (R05812, EC 1.3.1.106). Catalysed by precorrin-6A/cobalt-precorrin-6A reductase: cobK (RGE_18760).
10. Cobalt-dihydro-precorrin 6 <=> Cobalt-precorrin 7. Cobalt-dihydro-precorrin 6 + S-Adenosyl-L-methionine <=> Cobalt-precorrin 7 + S-Adenosyl-L-homocysteine + CO2 (R07774, EC 2.1.1.196). Catalysed by precorrin-6B C5,15-methyltransferase / cobalt-precorrin-6B C5,C15-methyltransferase: cobL (RGE_18770).
11. Cobalt-precorrin 7 <=> Cobalt-precorrin 8. Cobalt-precorrin 7 + S-Adenosyl-L-methionine <=> Cobalt-precorrin 8 + S-Adenosyl-L-homocysteine (R07775, EC 2.1.1.289). Catalysed by precorrin-6B C5,15-methyltransferase / cobalt-precorrin-6B C5,C15-methyltransferase: cobL.
12. Cobalt-precorrin 8 <=> Cobyrinate (R05814, EC 5.4.99.60). Catalysed by precorrin-8X/cobalt-precorrin-8 methylmutase: cobH (RGE_18730).
13. Cobyrinate <=> Cob(II)yrinate a,c diamide. Cobyrinate + 2 L-Glutamine + 2 ATP + 2 H2O <=> Cob(II)yrinate a,c diamide + 2 L-Glutamate + 2 ADP + 2 Orthophosphate (R05815, EC 6.3.5.11). Catalysed by cobyrinic acid a,c-diamide synthase: cobB (RGE_18800).

Reaction sequence 62 (genes listed for only part of it)
1. Uroporphyrinogen III <=> Precorrin 2. Reaction R03194 (nirE, cysG, cobA, RGE_38910), as in step 1 of reaction sequence 61.
2. Precorrin 2 <=> Precorrin 3A. S-Adenosyl-L-methionine + Precorrin 2 <=> S-Adenosyl-L-homocysteine + Precorrin 3A + H+ (R03948, EC 2.1.1.130). Catalysed by precorrin-2/cobalt-factor-2 C20-methyltransferase: cobI.
3. Precorrin 3A <=> Precorrin 3B. Reaction R05217. No gene is listed for this step.
4. Precorrin 3B <=> Precorrin 4. S-Adenosyl-L-methionine + Precorrin 3B <=> S-Adenosyl-L-homocysteine + Precorrin 4 (R05180, EC 2.1.1.131). Catalysed by precorrin-3B C17-methyltransferase / cobalt-factor III methyltransferase: cobJ.
5. Precorrin 4 <=> Precorrin 5. S-Adenosyl-L-methionine + Precorrin 4 <=> S-Adenosyl-L-homocysteine + Precorrin 5 (R05181, EC 2.1.1.133). Catalysed by precorrin-4/cobalt-precorrin-4 C11-methyltransferase: cobM.
6. Precorrin 5 <=> Precorrin 6X. Precorrin 6X + Acetate + S-Adenosyl-L-homocysteine <=> Precorrin 5 + S-Adenosyl-L-methionine + H2O (R05219, EC 2.1.1.152). Catalysed by precorrin-6A synthase: cobF (RGE_19270).
7. Precorrin 6X <=> Precorrin 6Y. Precorrin 6Y + NADP+ <=> Precorrin 6X + NADPH + H+ (R05150, EC 1.3.1.54). Catalysed by precorrin-6A/cobalt-precorrin-6A reductase: cobK.
8. Precorrin 6Y <=> Precorrin 8X. 2 S-Adenosyl-L-methionine + Precorrin 6Y <=> 2 S-Adenosyl-L-homocysteine + Precorrin 8X + CO2 (R05149, EC 2.1.1.132). Catalysed by precorrin-6B C5,15-methyltransferase / cobalt-precorrin-6B C5,C15-methyltransferase: cobL.
9. Precorrin 8X <=> Hydrogenobyrinate (R05177, EC 5.4.99.61). Catalysed by precorrin-8X/cobalt-precorrin-8 methylmutase: cobH.
10. Hydrogenobyrinate <=> Hydrogenobyrinate a,c diamide. Hydrogenobyrinate + 2 L-Glutamine + 2 ATP + 2 H2O <=> Hydrogenobyrinate a,c diamide + 2 Orthophosphate + 2 L-Glutamate + 2 ADP (R05224, EC 6.3.5.9). Catalysed by cobyrinic acid a,c-diamide synthase: cobB.
11. Hydrogenobyrinate a,c diamide <=> Cob(II)yrinate a,c diamide. Hydrogenobyrinate a,c diamide + Cobalt ion + ATP + H2O <=> Cob(II)yrinate a,c diamide + Orthophosphate + ADP + H+ (R05227, EC 6.6.1.2). Catalysed by cobaltochelatase CobN: cobN (RGE_06060), cobN (RGE_44520).

Reaction sequence 63 (genes listed for only part of it)
1. UDP-N-acetyl-alpha-D-glucosamine <=> UDP-3-O-(3-hydroxytetradecanoyl)-N-acetylglucosamine. (3R)-3-Hydroxytetradecanoyl-[acyl-carrier protein] + UDP-N-acetyl-alpha-D-glucosamine <=> Acyl-carrier protein + UDP-3-O-(3-hydroxytetradecanoyl)-N-acetylglucosamine (R04567, EC 2.3.1.129). Catalysed by UDP-N-acetylglucosamine acyltransferase: lpxA (RGE_27270).
2. UDP-3-O-(3-hydroxytetradecanoyl)-N-acetylglucosamine <=> UDP-3-O-(3-hydroxytetradecanoyl)-D-glucosamine. UDP-3-O-(3-hydroxytetradecanoyl)-N-acetylglucosamine + H2O <=> UDP-3-O-(3-hydroxytetradecanoyl)-D-glucosamine + Acetate (R04587, EC 3.5.1.108). Catalysed by UDP-3-O-[3-hydroxymyristoyl] N-acetylglucosamine deacetylase: lpxC (RGE_10100).
3. UDP-3-O-(3-hydroxytetradecanoyl)-D-glucosamine <=> UDP-2,3-bis(3-hydroxytetradecanoyl)glucosamine. UDP-3-O-(3-hydroxytetradecanoyl)-D-glucosamine + (3R)-3-Hydroxytetradecanoyl-[acyl-carrier protein] <=> UDP-2,3-bis(3-hydroxytetradecanoyl)glucosamine + Acyl-carrier protein (R04550, EC 2.3.1.191). Catalysed by UDP-3-O-[3-hydroxymyristoyl] glucosamine N-acyltransferase: lpxD (RGE_27290).
4. UDP-2,3-bis(3-hydroxytetradecanoyl)glucosamine <=> Lipid X. UDP-2,3-bis(3-hydroxytetradecanoyl)glucosamine + H2O <=> UMP + Lipid X (R04549, EC 3.6.1.54). Catalysed by UDP-2,3-diacylglucosamine hydrolase: lpxH (RGE_31680).
5. UDP-2,3-bis(3-hydroxytetradecanoyl)glucosamine + Lipid X <=> Lipid A disaccharide. UDP-2,3-bis(3-hydroxytetradecanoyl)glucosamine + Lipid X <=> UDP + Lipid A disaccharide (R04606, EC 2.4.1.182). Catalysed by lipid-A-disaccharide synthase: lpxB (RGE_27260).
6. Lipid A disaccharide <=> 2,3,2'3'-Tetrakis(3-hydroxytetradecanoyl)-D-glucosaminyl-1,6-beta-D-glucosamine 1,4'-bisphosphate. ATP + Lipid A disaccharide <=> ADP + 2,3,2'3'-Tetrakis(3-hydroxytetradecanoyl)-D-glucosaminyl-1,6-beta-D-glucosamine 1,4'-bisphosphate (R04657, EC 2.7.1.130). Catalysed by tetraacyldisaccharide 4'-kinase: lpxK (RGE_32000).
7. 2,3,2'3'-Tetrakis(3-hydroxytetradecanoyl)-D-glucosaminyl-1,6-beta-D-glucosamine 1,4'-bisphosphate <=> 3-Deoxy-D-manno-octulosonyl-lipid IV(A). 2,3,2'3'-Tetrakis(3-hydroxytetradecanoyl)-D-glucosaminyl-1,6-beta-D-glucosamine 1,4'-bisphosphate + CMP-3-deoxy-D-manno-octulosonate <=> 3-Deoxy-D-manno-octulosonyl-lipid IV(A) + CMP (R04658, EC 2.4.99.12). Catalysed by 3-deoxy-D-manno-octulosonic-acid transferase: waaA (RGE_35080).
8. 3-Deoxy-D-manno-octulosonyl-lipid IV(A) <=> KDO2-lipid IVA. 3-Deoxy-D-manno-octulosonyl-lipid IV(A) + CMP-3-deoxy-D-manno-octulosonate <=> KDO2-lipid IVA + CMP (R05074, EC 2.4.99.13). Catalysed by 3-deoxy-D-manno-octulosonic-acid transferase: waaA.
9. KDO2-lipid IVA <=> Lauroyl-KDO2-lipid IV(A). Dodecanoyl-[acyl-carrier protein] + KDO2-lipid IVA <=> Lauroyl-KDO2-lipid IV(A) + Acyl-carrier protein (R05146, EC 2.3.1.241). Catalysed by Kdo2-lipid IVA lauroyltransferase/acyltransferase: RGE_05100, RGE_05110.
10. Lauroyl-KDO2-lipid IV(A) <=> KDO2-lipid A. Reaction R05075. No gene is listed for this step.

Reaction sequence 64 (genes listed for only part of it)
1. beta-D-Glucose 6-phosphate <=> D-Glucono-1,5-lactone 6-phosphate. beta-D-Glucose 6-phosphate + NADP+ <=> D-Glucono-1,5-lactone 6-phosphate + NADPH + H+ (R02736, EC 1.1.1.363, 1.1.1.49). Catalysed by glucose-6-phosphate 1-dehydrogenase: zwf (RGE_08370). Alternatively: beta-D-Glucose 6-phosphate + NAD+ <=> D-Glucono-1,5-lactone 6-phosphate + NADH + H+ (R10907, EC 1.1.1.363). Catalysed by glucose-6-phosphate 1-dehydrogenase: zwf.
2. D-Glucono-1,5-lactone 6-phosphate <=> 6-Phospho-D-gluconate. Reaction R02035. No gene is listed for this step.
3. 6-Phospho-D-gluconate <=> D-Ribulose 5-phosphate. Reaction R01528 or R10221. No gene is listed for this step.
4. D-Ribulose 5-phosphate <=> D-Xylulose 5-phosphate. Reaction R01529 (rpe, cbbE), as in step 13 of reaction sequence 3.
5. From the product of step 3: D-Ribulose 5-phosphate <=> D-Ribose 5-phosphate. Reaction R01056 (rpiA), as in step 12 of reaction sequence 3.
6. D-Ribose 5-phosphate + D-Xylulose 5-phosphate <=> Sedoheptulose 7-phosphate + D-Glyceraldehyde 3-phosphate. Reaction R01641 (tkt), as in step 11 of reaction sequence 3.
7. Sedoheptulose 7-phosphate + D-Glyceraldehyde 3-phosphate <=> D-Erythrose 4-phosphate + D-Fructose 6-phosphate. Reaction R08575 (tal), as in step 9 of reaction sequence 3.
8. D-Erythrose 4-phosphate + D-Xylulose 5-phosphate <=> D-Fructose 6-phosphate + D-Glyceraldehyde 3-phosphate. Reaction R01067 (tkt), as in step 7 of reaction sequence 3.
9. D-Fructose 6-phosphate <=> alpha-D-Glucose 6-phosphate. Reaction R13199 (pgi), as in step 2 of reaction sequence 10.
10. alpha-D-Glucose 6-phosphate <=> beta-D-Glucose 6-phosphate (R02739, EC 5.3.1.9). Catalysed by glucose-6-phosphate isomerase: pgi.

Reaction sequence 65 (genes listed for only part of it)
1. Malonyl-[acyl-carrier protein] <=> Malonyl-[acp] methyl ester. S-Adenosyl-L-methionine + Malonyl-[acyl-carrier protein] <=> S-Adenosyl-L-homocysteine + Malonyl-[acp] methyl ester (R09543, EC 2.1.1.197). Catalysed by malonyl-CoA O-methyltransferase: bioC (RGE_41880).
2. Malonyl-[acp] methyl ester <=> 3-Ketoglutaryl-[acp] methyl ester. Malonyl-[acp] methyl ester + Malonyl-[acyl-carrier protein] <=> 3-Ketoglutaryl-[acp] methyl ester + CO2 + Acyl-carrier protein (R10115, EC 2.3.1.179). Catalysed by 3-oxoacyl-[acyl-carrier-protein] synthase II: RGE_17260, fabF.
3. 3-Ketoglutaryl-[acp] methyl ester <=> 3-Hydroxyglutaryl-[acp] methyl ester. 3-Ketoglutaryl-[acp] methyl ester + NADPH + H+ <=> 3-Hydroxyglutaryl-[acp] methyl ester + NADP+ (R10116, EC 1.1.1.100). Catalysed by 3-oxoacyl-[acyl-carrier protein] reductase: RGE_09700, RGE_21750, RGE_29640, RGE_29800, fabG, RGE_41310, RGE_42180.
4. 3-Hydroxyglutaryl-[acp] methyl ester <=> Enoylglutaryl-[acp] methyl ester. 3-Hydroxyglutaryl-[acp] methyl ester <=> Enoylglutaryl-[acp] methyl ester + H2O (R10117, EC 4.2.1.59). Catalysed by 3-hydroxyacyl-[acyl-carrier-protein] dehydratase: fabZ.
5. Enoylglutaryl-[acp] methyl ester <=> Glutaryl-[acp] methyl ester. Enoylglutaryl-[acp] methyl ester + NADPH + H+ <=> Glutaryl-[acp] methyl ester + NADP+ (R10118, EC 1.3.1.10). Catalysed by enoyl-[acyl-carrier protein] reductase I: fabI.
6. Glutaryl-[acp] methyl ester <=> 3-Ketopimeloyl-[acp] methyl ester. Glutaryl-[acp] methyl ester + Malonyl-[acyl-carrier protein] <=> 3-Ketopimeloyl-[acp] methyl ester + CO2 + Acyl-carrier protein (R10119, EC 2.3.1.179). Catalysed by 3-oxoacyl-[acyl-carrier-protein] synthase II: RGE_17260, fabF.
7. 3-Ketopimeloyl-[acp] methyl ester <=> 3-Hydroxypimeloyl-[acp] methyl ester. 3-Ketopimeloyl-[acp] methyl ester + NADPH + H+ <=> 3-Hydroxypimeloyl-[acp] methyl ester + NADP+ (R10120, EC 1.1.1.100). Catalysed by 3-oxoacyl-[acyl-carrier protein] reductase: RGE_09700, RGE_21750, RGE_29640, RGE_29800, fabG, RGE_41310, RGE_42180.
8. 3-Hydroxypimeloyl-[acp] methyl ester <=> Enoylpimeloyl-[acp] methyl ester. 3-Hydroxypimeloyl-[acp] methyl ester <=> Enoylpimeloyl-[acp] methyl ester + H2O (R10121, EC 4.2.1.59). Catalysed by 3-hydroxyacyl-[acyl-carrier-protein] dehydratase: fabZ.
9. Enoylpimeloyl-[acp] methyl ester <=> Pimeloyl-[acyl-carrier protein] methyl ester. Enoylpimeloyl-[acp] methyl ester + NADPH + H+ <=> Pimeloyl-[acyl-carrier protein] methyl ester + NADP+ (R10122, EC 1.3.1.10). Catalysed by enoyl-[acyl-carrier protein] reductase I: fabI.
10. Pimeloyl-[acyl-carrier protein] methyl ester <=> Pimeloyl-[acyl-carrier protein]. Reaction R09725. No gene is listed for this step.

Reaction sequence 66 (genes listed for only part of it)
1. GTP <=> 2,5-Diamino-6-(5-phospho-D-ribosylamino)pyrimidin-4(3H)-one. GTP + 4 H2O <=> Formate + 2,5-Diamino-6-(5-phospho-D-ribosylamino)pyrimidin-4(3H)-one + 2 Orthophosphate (R00425, EC 3.5.4.25). Catalysed by 3,4-dihydroxy 2-butanone 4-phosphate synthase / GTP cyclohydrolase II: ribBA (RGE_39060).
2. 2,5-Diamino-6-(5-phospho-D-ribosylamino)pyrimidin-4(3H)-one <=> 5-Amino-6-(5'-phosphoribosylamino)uracil. 2,5-Diamino-6-(5-phospho-D-ribosylamino)pyrimidin-4(3H)-one + H2O <=> 5-Amino-6-(5'-phosphoribosylamino)uracil + Ammonia (R03459, EC 3.5.4.26). Catalysed by diaminohydroxyphosphoribosylaminopyrimidine deaminase / 5-amino-6-(5-phosphoribosylamino)uracil reductase: ribD (RGE_39040).
3. 5-Amino-6-(5'-phosphoribosylamino)uracil <=> 5-Amino-6-(5'-phospho-D-ribitylamino)uracil. 5-Amino-6-(5'-phospho-D-ribitylamino)uracil + NADP+ <=> 5-Amino-6-(5'-phosphoribosylamino)uracil + NADPH + H+ (R03458, EC 1.1.1.193). Catalysed by diaminohydroxyphosphoribosylaminopyrimidine deaminase / 5-amino-6-(5-phosphoribosylamino)uracil reductase: ribD.
4. 5-Amino-6-(5'-phospho-D-ribitylamino)uracil <=> 5-Amino-6-(1-D-ribitylamino)uracil. Reaction R07280. No gene is listed for this step.
5. New starting compound: D-Ribulose 5-phosphate <=> L-3,4-Dihydroxybutan-2-one 4-phosphate. D-Ribulose 5-phosphate <=> L-3,4-Dihydroxybutan-2-one 4-phosphate + Formate (R07281, EC 4.1.99.12). Catalysed by 3,4-dihydroxy 2-butanone 4-phosphate synthase: ribB (RGE_24460); 3,4-dihydroxy 2-butanone 4-phosphate synthase / GTP cyclohydrolase II: ribBA.
6. 5-Amino-6-(1-D-ribitylamino)uracil + L-3,4-Dihydroxybutan-2-one 4-phosphate <=> 6,7-Dimethyl-8-(D-ribityl)lumazine. 5-Amino-6-(1-D-ribitylamino)uracil + L-3,4-Dihydroxybutan-2-one 4-phosphate <=> 6,7-Dimethyl-8-(D-ribityl)lumazine + 2 H2O + Orthophosphate (R04457, EC 2.5.1.78). Catalysed by 6,7-dimethyl-8-ribityllumazine synthase: ribH (RGE_39070).
7. 6,7-Dimethyl-8-(D-ribityl)lumazine <=> Riboflavin. 2 6,7-Dimethyl-8-(D-ribityl)lumazine <=> Riboflavin + 5-Amino-6-(1-D-ribitylamino)uracil (R00066, EC 2.5.1.9). Catalysed by riboflavin synthase: ribE (RGE_11750).
8. Riboflavin <=> FMN. ATP + Riboflavin <=> ADP + FMN (R00549, EC 2.7.1.26). Catalysed by riboflavin kinase / FMN adenylyltransferase: RGE_14040.
9. FMN <=> FAD. ATP + FMN <=> Diphosphate + FAD (R00161, EC 2.7.7.2). Catalysed by riboflavin kinase / FMN adenylyltransferase: RGE_14040.

Reaction sequence 67 (genes listed for only part of it)
1. Chorismate <=> 4-Hydroxybenzoate. Reaction R01302 (RGE_38580), as in step 1 of reaction sequence 15.
2. 4-Hydroxybenzoate + all-trans-Polyprenyl diphosphate <=> 4-Hydroxy-3-polyprenylbenzoate. Reaction R05000 (ubiA), as in step 2 of reaction sequence 15.
3. 4-Hydroxy-3-polyprenylbenzoate <=> 2-Polyprenylphenol. Reaction R04985 (ubiD, ubiX), as in step 3 of reaction sequence 15.
4. 2-Polyprenylphenol <=> 2-Polyprenyl-6-hydroxyphenol. Reaction R08768. No gene is listed for this step.
5. 2-Polyprenyl-6-hydroxyphenol <=> 2-Polyprenyl-6-methoxyphenol. Reaction R08769 (ubiG), as in step 5 of reaction sequence 15.
6. 2-Polyprenyl-6-methoxyphenol <=> 2-Methoxy-6-all-trans-polyprenyl-1,4-benzoquinol. 2-Polyprenyl-6-methoxyphenol + Oxygen <=> 2-Methoxy-6-all-trans-polyprenyl-1,4-benzoquinol + H2O (R12658, EC 1.14.13.-). Catalysed by 2-octaprenyl-6-methoxyphenol hydroxylase: ubiH (RGE_44810).
7. 2-Methoxy-6-all-trans-polyprenyl-1,4-benzoquinol <=> 5-Methoxy-2-methyl-3-(all-trans-polyprenyl)benzene-1,4-diol. Reaction R09737 (ubiE), as in step 7 of reaction sequence 15.
8. 5-Methoxy-2-methyl-3-(all-trans-polyprenyl)benzene-1,4-diol <=> 3-Demethylubiquinol. 5-Methoxy-2-methyl-3-(all-trans-polyprenyl)benzene-1,4-diol + Reduced acceptor + Oxygen <=> 3-Demethylubiquinol + Acceptor + H2O (R12067, EC 1.14.99.60). Catalysed by 3-demethoxyubiquinol 3-hydroxylase: coq7 (RGE_08080).
9. 3-Demethylubiquinol <=> Ubiquinol. Reaction R12657 (ubiG), as in step 9 of reaction sequence 15.

Reaction sequence 68 (genes listed for only part of it)
1. L-Aspartate <=> 4-Phospho-L-aspartate. Reaction R00480 (lysC), as in step 1 of reaction sequence 11.
2. 4-Phospho-L-aspartate <=> L-Aspartate 4-semialdehyde. Reaction R02291 (asd), as in step 2 of reaction sequence 11.
3. L-Aspartate 4-semialdehyde <=> L-Homoserine. Reaction R01773 (hom), as in step 3 of reaction sequence 21. Alternatively: Reaction R01775 (hom), as in step 3 of reaction sequence 21.
4. L-Homoserine <=> O-Succinyl-L-homoserine. Succinyl-CoA + L-Homoserine <=> CoA + O-Succinyl-L-homoserine (R01777, EC 2.3.1.46). Catalysed by homoserine O-acetyltransferase/O-succinyltransferase: metX (RGE_45380).
5. O-Succinyl-L-homoserine <=> L-Cystathionine. Reaction R03260. No gene is listed for this step.
6. From the product of step 3: L-Homoserine <=> O-Phospho-L-homoserine. Reaction R01771 (thrH, thrB), as in step 4 of reaction sequence 21.
7. O-Phospho-L-homoserine <=> L-Cystathionine. Reaction R13363. No gene is listed for this step.
8. L-Cystathionine <=> L-Homocysteine. L-Cystathionine + H2O <=> L-Homocysteine + Ammonia + Pyruvate (R01286, EC 4.4.1.13). Catalysed by cysteine-S-conjugate beta-lyase: metC (RGE_31040).
9. L-Homocysteine <=> L-Methionine. 5-Methyltetrahydrofolate + L-Homocysteine <=> Tetrahydrofolate + L-Methionine (R00946, EC 2.1.1.13). Catalysed by 5-methyltetrahydrofolate--homocysteine methyltransferase: RGE_02080, metH (RGE_02540).

Reaction sequence 69 (genes listed for only part of it)
1. D-Glyceraldehyde 3-phosphate + Pyruvate <=> 1-Deoxy-D-xylulose 5-phosphate. Pyruvate + D-Glyceraldehyde 3-phosphate <=> 1-Deoxy-D-xylulose 5-phosphate + CO2 (R05636, EC 2.2.1.7). Catalysed by 1-deoxy-D-xylulose-5-phosphate synthase: dxs (RGE_16690).
2. 1-Deoxy-D-xylulose 5-phosphate <=> 2-C-Methyl-D-erythritol 4-phosphate. 2-C-Methyl-D-erythritol 4-phosphate + NADP+ <=> 1-Deoxy-D-xylulose 5-phosphate + NADPH + H+ (R05688, EC 1.1.1.267). Catalysed by 1-deoxy-D-xylulose-5-phosphate reductoisomerase: dxr (RGE_27330).
3. 2-C-Methyl-D-erythritol 4-phosphate <=> 4-(Cytidine 5'-diphospho)-2-C-methyl-D-erythritol. 2-C-Methyl-D-erythritol 4-phosphate + CTP <=> 4-(Cytidine 5'-diphospho)-2-C-methyl-D-erythritol + Diphosphate (R05633, EC 2.7.7.60). Catalysed by 2-C-methyl-D-erythritol 4-phosphate cytidylyltransferase: ispD (RGE_26910).
4. 4-(Cytidine 5'-diphospho)-2-C-methyl-D-erythritol <=> 2-Phospho-4-(cytidine 5'-diphospho)-2-C-methyl-D-erythritol. 4-(Cytidine 5'-diphospho)-2-C-methyl-D-erythritol + ATP <=> 2-Phospho-4-(cytidine 5'-diphospho)-2-C-methyl-D-erythritol + ADP (R05634, EC 2.7.1.148). Catalysed by 4-diphosphocytidyl-2-C-methyl-D-erythritol kinase: ispE (RGE_08720).
5. 2-Phospho-4-(cytidine 5'-diphospho)-2-C-methyl-D-erythritol <=> 2-C-Methyl-D-erythritol 2,4-cyclodiphosphate. 2-Phospho-4-(cytidine 5'-diphospho)-2-C-methyl-D-erythritol <=> 2-C-Methyl-D-erythritol 2,4-cyclodiphosphate + CMP (R05637, EC 4.6.1.12). Catalysed by 2-C-methyl-D-erythritol 2,4-cyclodiphosphate synthase: ispF (RGE_26900).
6. 2-C-Methyl-D-erythritol 2,4-cyclodiphosphate <=> 1-Hydroxy-2-methyl-2-butenyl 4-diphosphate. 2-C-Methyl-D-erythritol 2,4-cyclodiphosphate + 2 Reduced ferredoxin <=> 1-Hydroxy-2-methyl-2-butenyl 4-diphosphate + H2O + 2 Oxidized ferredoxin (R08689, EC 1.17.7.1). Catalysed by (E)-4-hydroxy-3-methylbut-2-enyl-diphosphate synthase: ispG (RGE_27560). Alternatively: 1-Hydroxy-2-methyl-2-butenyl 4-diphosphate + H2O + Oxidized flavodoxin <=> 2-C-Methyl-D-erythritol 2,4-cyclodiphosphate + Reduced flavodoxin (R10859, EC 1.17.7.3). Catalysed by (E)-4-hydroxy-3-methylbut-2-enyl-diphosphate synthase: ispG.
7. 1-Hydroxy-2-methyl-2-butenyl 4-diphosphate <=> Isopentenyl diphosphate. 1-Hydroxy-2-methyl-2-butenyl 4-diphosphate + 2 Reduced ferredoxin + 2 H+ <=> Isopentenyl diphosphate + 2 Oxidized ferredoxin + H2O (R05884, EC 1.17.7.4). Catalysed by 4-hydroxy-3-methylbut-2-en-1-yl diphosphate reductase: ispH (RGE_35320).
8. Isopentenyl diphosphate <=> Dimethylallyl diphosphate. Reaction R01123. No gene is listed for this step.

Reaction sequence 70
1. Chorismate <=> Isochorismate (R01717, EC 5.4.4.2). Catalysed by menaquinone-specific isochorismate synthase: menF (RGE_06730).

Name of this pathway: Metabolic pathways - Rubrivivax gelatinosus
KEGG pathway rge01100
